Phosphonate and phosphate metabolism in an organism or community that the file does not name
Subsystem of P3_A7 (Mvgnu/glyclact), a genome-scale metabolic model of an organism or community that the file does not name. It holds 4 reactions and 1 gene.
The model file names no subsystems; reactions are grouped by the subsystem or pathway that their identifiers have in BiGG, VMH, KEGG or MetaCyc, so a group may be only a fragment of its pathway.

- 3 H+ + Phosphoenolpyruvate <-> 3-Phosphonopyruvate in the cytosol. PPPM, no gene assigned.
- 3-Phosphonopyruvate <-> Phosphonoacetaldehyde + CO2 + 2 H+ in the cytosol. P3PCL, no gene assigned.
- Phosphonoacetaldehyde + H2O + H+ + Nicotinamide adenine dinucleotide -> Nicotinamide adenine dinucleotide - reduced + Phosphonoacetate in the cytosol. PHHL2, no gene assigned.
- H2O + Phosphonoacetate <-> Acetate + 3 H+ + Phosphate in the cytosol. PHHL, encoded by CINDAOLP_01844.